AGORA2 Blautia nov ERR2221270: Reactions with no subsystem
Organism: Blautia nov ERR2221270
6 reactions and 13 genes.

1. ATP synthase (four protons for one ATP), EC 3.6.3.14
   ADP [cytosol] + 4 H+ [extracellular space] + phosphate [cytosol] -> ATP [cytosol] + H2O [cytosol] + 3 H+ [cytosol]
   Genes: (ERR2221270.contigs.RAST.CDS.631 or ERR2221270.contigs.RAST.CDS.557) and unknown gene and (ERR2221270.contigs.RAST.CDS.559 or ERR2221270.contigs.RAST.CDS.629) and ERR2221270.contigs.RAST.CDS.625 and unknown gene and (ERR2221270.contigs.RAST.CDS.633 or ERR2221270.contigs.RAST.CDS.555) and (ERR2221270.contigs.RAST.CDS.632 or ERR2221270.contigs.RAST.CDS.556) and (ERR2221270.contigs.RAST.CDS.558 or ERR2221270.contigs.RAST.CDS.630) and unknown gene
   MetaNetX MNXR81785

2. cytochrome oxidase bd (ubiquinol-8: 2 protons), EC 1.10.3.14
   2 H+ [cytosol] + 0.5 O2 [cytosol] + Ubiquinol-8 [cytosol] -> H2O [cytosol] + 2 H+ [extracellular space] + Ubiquinone-8 [cytosol]
   Genes: unknown gene and ERR2221270.contigs.RAST.CDS.2544 and unknown genes
   MetaNetX MNXR55178

3. NADH dehydrogenase (menaquinone-8 & 0 protons), EC 1.6.5.3
   H+ + Menaquinone 8 + NADH -> Menaquinol 8 + NAD+  (cytosol)
   Genes: ERR2221270.contigs.RAST.CDS.1574
   MetaNetX MNXR83428

4. NADH dehydrogenase (ubiquinone-8 ), EC 1.6.5.3
   H+ + NADH + Ubiquinone-8 -> NAD+ + Ubiquinol-8  (cytosol)
   Genes: ERR2221270.contigs.RAST.CDS.1574
   MetaNetX MNXR83430

5. NADH dehydrogenase (demethylmenaquinone-8 & 0 protons), EC 1.6.5.3
   2-Demethylmenaquinone 8 + H+ + NADH -> 2-Demethylmenaquinol 8 + NAD+  (cytosol)
   Genes: ERR2221270.contigs.RAST.CDS.1574
   MetaNetX MNXR26765

6. bio1
   0.0030965 10-Formyltetrahydrofolate + 0.0030965 2-Demethylmenaquinone 8 + 0.0030965 5-Methyltetrahydrofolate + 0.0030965 acyl carrier protein + 0.025011 Peptidoglycan polymer (n subunits) + 0.0030965 Adenosylcobalamin + 0.42793 L-alanine + 0.0030965 S-Adenosyl-L-methionine + 0.2467 L-arginine + 0.20083 L-asparagine + 0.20083 L-aspartate + 40.1102 ATP + 0.0030965 calcium(2+) + 0.0030965 Chloride + 0.010648 cardiolipin (tetraoctadecanoyl, n-C18:0) + 0.010648 cardiolipin (14-methyl-hexadecanoyl, anteiso-C17) + 0.010648 cardiolipin (15-methyl-hexadecanoyl, iso-C17) + 0.0030965 CoA + 0.0030965 Co2+ + 0.084104 CTP + 0.0030965 Cu2+ + 0.076147 L-cysteine + 0.018616 dATP + 0.013428 dCTP + 0.013428 dGTP + DNA replication + 0.018616 dTTP + 0.0030965 FAD + 0.0030965 Fe2+ + 0.0030965 Fe3+ + 0.21909 L-glutamine + 0.21909 L-glutamate + 0.50987 Glycine + 0.001806 glycerol teichoic acid (n=45), linked, unsubstituted + 0.001806 glycerol teichoic acid (n=45), linked, D-ala substituted + 0.001806 glycerol teichoic acid (n=45), linked, glucose substituted + 0.0030965 Reduced glutathione + 0.13541 GTP + 35.5403 H2O + 0.079264 L-histidine + 0.2418 L-isoleucine + 0.0030965 potassium + 0.37539 L-leucine + 0.28544 L-lysine + 0.1278 L-methionine + 0.0030965 magnesium + 0.0030965 Mn2+ + 0.0030965 Menaquinone 8 + 0.0030965 NAD+ + 0.0030965 NADP+ + 0.010648 phosphatidylethanolamine (dioctadecanoyl, n-C18:0) + 0.010648 Phosphatidylethanolamine (14-methyl-hexadecanoyl, anteiso-C17) + 0.010648 Phosphatidylethanolamine (15-methyl-hexadecanoyl, iso-C17) + 0.010648 Phosphatidylglycerol (dioctadecanoyl, n-C18:0) + 0.010648 Phosphatidylglycerol (14-methyl-hexadecanoyl, anteiso-C17) + 0.010648 Phosphatidylglycerol (15-methyl-hexadecanoyl, iso-C17) + 0.15452 L-phenylalanine + 0.0030965 Protoheme + 0.18435 L-proline + Protein biosynthesis + 0.0030965 Putrescine + 0.0030965 Pyridoxal 5-phosphate + 0.0030965 Ubiquinone-8 + 0.0030965 Riboflavin + RNA transcription + 0.17946 L-serine + 0.0030965 Siroheme + 0.0030965 sulfate + 0.0030965 Spermidine + 0.001885 minor teichoic acid (acetylgalactosamine glucose phosphate, n=30) + 0.001806 teichuronic acid (GlcA + GalNac, 45 repeating unit) + 0.0030965 5,6,7,8-Tetrahydrofolate + 0.0030965 Thiamine diphosphate + 0.21107 L-threonine + 0.047202 L-tryptophan + 0.12068 L-tyrosine + 0.025011 Undecaprenyl diphosphate + 0.001806 UDP-D-glucuronate + 0.090832 UTP + 0.35223 L-valine + 0.0030965 Zinc -> 0.025011 Peptidoglycan polymer (n-1 subunits) + 40 ADP + 0.0030965 apoprotein + Produced biomass + 0.0030965 Cobinamide + 0.0030965 5,6-Dimethylbenzimidazole + 40 H+ + 39.9969 phosphate + 0.48461 Diphosphate  (cytosol)

Genes: ERR2221270.contigs.RAST.CDS.631, ERR2221270.contigs.RAST.CDS.557, ERR2221270.contigs.RAST.CDS.559, ERR2221270.contigs.RAST.CDS.629, ERR2221270.contigs.RAST.CDS.625, ERR2221270.contigs.RAST.CDS.633, ERR2221270.contigs.RAST.CDS.555, ERR2221270.contigs.RAST.CDS.632, ERR2221270.contigs.RAST.CDS.556, ERR2221270.contigs.RAST.CDS.558, ERR2221270.contigs.RAST.CDS.630, ERR2221270.contigs.RAST.CDS.2544, ERR2221270.contigs.RAST.CDS.1574